A KEGG organism pathway
Organism: Marinobacter sp. MMG032 (Prokaryotes > Bacteria > other Gammaproteobacteria > Marinobacter)
Derived from the reference map by orthology, which does not show that the pathway is active here.
Only part of this genome's gene assignments is listed here.

Reactions:
* Chloroacetaldehyde => Chloroacetic acid. Chloroacetaldehyde + NAD+ + H2O <=> Chloroacetic acid + NADH + H+ (R05286, EC 1.2.1.3). Catalysed by aldehyde dehydrogenase (NAD+): ABNF92_09705.
* Chloroacetic acid => Glycolate. Chloroacetic acid + H2O <=> Glycolate + Hydrochloric acid (R05287, EC 3.8.1.2). Catalysed by 2-haloacid dehalogenase: ABNF92_11435.
* trans-3-Chloroallyl aldehyde => trans-3-Chloroacrylic acid. trans-3-Chloroallyl aldehyde + H2O <=> trans-3-Chloroacrylic acid + 2 H+ (R05237, EC 1.2.1.3). Catalysed by aldehyde dehydrogenase (NAD+): ABNF92_09705.
* cis-3-Chloroallyl aldehyde => cis-3-Chloroacrylic acid. cis-3-Chloroallyl aldehyde + H2O <=> cis-3-Chloroacrylic acid + 2 H+ (R05238, EC 1.2.1.3). Catalysed by aldehyde dehydrogenase (NAD+): ABNF92_09705.

The pathway described above: Chloroalkane and chloroalkene degradation - Marinobacter sp. MMG032
KEGG pathway mamm00625
Class: Metabolism > Xenobiotics biodegradation and metabolism
